agita_genomic (mishakula-group/Dechloromonas_agitata_GSM): nicotine biosynthesis
Organism: an organism or community that the file does not name
5 reactions and 4 genes.

1. L-aspartate:oxygen oxidoreductase (ASPO6), EC 1.4.3.16
   O2-c0 + L-Aspartate-c0 -> H+-c0 + H2O2-c0 + Iminoaspartate-c0  (cytosol)
   Genes: NZ_KI912532_1_2236645_2238426 or NZ_KI912532_1_2704821_2703274

2. Nicotinate-nucleotide:pyrophosphate phosphoribosyltransferase (carboxylating) (NNDPR), EC 2.4.2.19
   H+-c0 + PRPP-c0 + Quinolinate-c0 -> PPi-c0 + CO2-c0 + Nicotinate ribonucleotide-c0  (cytosol)
   Genes: NZ_KI912532_1_2804379_2805209

3. glycerone phosphate:iminosuccinate alkyltransferase (cyclizing) (QULNS), EC 2.5.1.72
   Iminoaspartate-c0 + Glycerone-phosphate-c0 -> 2 H2O-c0 + Phosphate-c0 + Quinolinate-c0  (cytosol)
   Genes: NZ_KI912532_1_1302051_1300996

4. L-Aspartic acid:oxygen oxidoreductase (deaminating) (ASPO1), EC 1.4.3.16
   H2O-c0 + O2-c0 + L-Aspartate-c0 -> H2O2-c0 + NH3-c0 + Oxaloacetate-c0  (cytosol)
   Genes: NZ_KI912532_1_2236645_2238426 or NZ_KI912532_1_2704821_2703274

5. L-aspartate : fumarate oxidoreductase (deaminating) (rxn08168_c0), EC 1.4.3.16
   L-Aspartate-c0 + Fumarate-c0 -> H+-c0 + Succinate-c0 + Iminoaspartate-c0  (cytosol)
   Genes: NZ_KI912532_1_2236645_2238426 or NZ_KI912532_1_2704821_2703274